Novobiocin biosynthesis in Methanococcus maripaludis (strain C6 / ATCC BAA-1332)
Subsystem of Path2Models BMID000000140729, a genome-scale metabolic model of Methanococcus maripaludis (strain C6 / ATCC BAA-1332). It holds 2 reactions and 4 genes.
The model assigns no subsystems; reactions are grouped by the KEGG pathway of their KEGG reaction, so a group may be only a fragment of its pathway. Arrows are two-way because the pipeline did not curate directions.

1. L-tyrosine:2-oxoglutarate aminotransferase, EC 2.6.1.1, 2.6.1.5, 2.6.1.57, 2.6.1.9
   2-oxoglutarate + L-tyrosine zwitterion ⇌ 3-(4-hydroxyphenyl)pyruvate + L-glutamate  (intracellular)
   Genes: MmarC6_1587 or MmarC6_1456

2. Prephenate:NAD+ oxidoreductase(decarboxylating), EC 1.3.1.12, 1.3.1.43, 1.3.1.52
   prephenate + NAD(+) ⇌ NADH(2-) + CO(2) + 3-(4-hydroxyphenyl)pyruvate  (intracellular)
   Genes: MmarC6_1158 or MetaCyc_GHN2_1196_MONOMER